Sulfur cycle - Rhizobium sp. Pop5
KEGG pathway rhip01320
Organism: Rhizobium sp. Pop5 (Prokaryotes > Bacteria > Alphaproteobacteria > Rhizobium)
Derived from the reference map by orthology, which does not show that the pathway is active here.
Only part of this genome's gene assignments is listed here.
Class: Pathway map

Sulfur is one of the six most common chemical elements CHNOPS that constitute living organisms. This map shows a biogeochemical cycle of sulfur compounds and how different microorganisms are responsible for chemical transformations under different environments including atmospheric, hydrospheric and lithospheric environments. Details of chemical reactions and responsible enzymes are shown in map00920 for Sulfur metabolism. Here chemical transformations are represented by KEGG modules, including sulfur reduction from elemental sulfur to hydrogen sulfide by sulfur-reducing bacteria and archaea, sulfide oxidation from hydrogen sulfide to elemental sulfur by sulfur-oxidizing phototrophs, sulfur oxidataion from thiosulfate to sulfate by sulfur-oxidizing chemotrophs, dissimilatory sulfate reduction by sulfate-reducing bacteria and archaea, and assimilatory sulfate reduction by both prokaryotes and eukaryotes excluding animals.

## Reactions
Sulfate => Adenylyl sulfate. ATP + Sulfate <=> Diphosphate + Adenylyl sulfate (R00529, EC 2.7.7.4). Catalysed by sulfate adenylyltransferase subunit 1: cysN (NE852_05815); sulfate adenylyltransferase subunit 2: cysD (NE852_05820).

## Modules complete in this genome
Cysteine biosynthesis, serine => cysteine (M00021)
